Lactobacillus rhamnosus strain Lrh9 (Tjmoutinho/Lactobacillus): Galactose metabolism
Organism: Lacticaseibacillus rhamnosus
17 reactions and 29 genes.
The model file names no subsystems; reactions are grouped by the subsystem or pathway that their identifiers have in BiGG, VMH, KEGG or MetaCyc, so a group may be only a fragment of its pathway.

- D-Galactonate => H2O + 2-Dehydro-3-deoxy-D-galactonate in the cytosol. D-Galactonate hydro-lyase (EC 4.2.1.6), encoded by 47715_._150_._peg_._2143 or 47715_._150_._peg_._2143.
- UDP-glucose <=> UDP-galactose in the cytosol. UDPglucose 4-epimerase (EC 5.1.3.2), encoded by 47715_._150_._peg_._1823 or 47715_._150_._peg_._2343.
- UDP-galactose <=> UDP-D-galacto-1,4-furanose in the cytosol. UDP-D-galactopyranose furanomutase (EC 5.4.99.9), encoded by 47715_._150_._peg_._221.
- UTP + D-Galactose 1-phosphate <=> PPi + UDP-galactose in the cytosol. UTP:alpha-D-galactose-1-phosphate uridylyltransferase (EC 2.7.7.10), encoded by 47715_._150_._peg_._1822.
- H2O + Stachyose => Galactose + Melitose in the cytosol. a-galactosidase (stachyose) (EC 3.2.1.22), encoded by 47715_._150_._peg_._1888 or 47715_._150_._peg_._249.
- H2O + Melibiose <=> D-Glucose + Galactose in the cytosol. melibiose galactohydrolase (EC 3.2.1.22), encoded by 47715_._150_._peg_._1888 or 47715_._150_._peg_._249.
- ATP + Galactose <=> ADP + H+ + D-Galactose 1-phosphate in the cytosol. ATP:D-galactose 1-phosphotransferase (EC 2.7.1.6), encoded by 47715_._150_._peg_._1824.
- H2O + Melitose => Sucrose + Galactose in the cytosol. Raffinose galactohydrolase (EC 3.2.1.22), encoded by 47715_._150_._peg_._1888 or 47715_._150_._peg_._249.
- H2O + Sucrose => D-Glucose + D-Fructose in the cytosol. sucrose glucohydrolase (EC 3.2.1.10, 3.2.1.20, 3.2.1.48), encoded by 47715_._150_._peg_._2470 or (47715_._150_._peg_._2131 or 47715_._150_._peg_._2488 or 47715_._150_._peg_._409) or (47715_._150_._peg_._1135 or 47715_._150_._peg_._1626 or 47715_._150_._peg_._2155).
- H2O + Lactose-6-phosphate => beta-D-Glucose + 6-Phospho-D-galactose in the cytosol. Lactose 6-phosphate 6-phosphogalactohydrolase (EC 3.2.1.85), encoded by 47715_._150_._peg_._1826 or 47715_._150_._peg_._1827.
- 6-Phospho-D-galactose <=> D-Tagatose 6-phosphate in the cytosol. D-Galactose 6-phosphate ketol-isomerase (EC 5.3.1.26), encoded by 47715_._150_._peg_._1810 or 47715_._150_._peg_._1811.
- UTP + D-Tagatose 6-phosphate <=> UDP + H+ + D-Tagatose 1,6-biphosphate in the cytosol. UTP:D-Tagatose 6-phosphate 1-phosphotransferase (EC 2.7.1.11), encoded by 47715_._150_._peg_._181.
- CTP + D-Tagatose 6-phosphate <=> H+ + CDP + D-Tagatose 1,6-biphosphate in the cytosol. CTP:D-Tagatose 6-phosphate 1-phosphotransferase (EC 2.7.1.11), encoded by 47715_._150_._peg_._181.
- ATP + D-Tagatose 6-phosphate <=> ADP + H+ + D-Tagatose 1,6-biphosphate in the cytosol. ATP:D-tagatose-6-phosphate 1-phosphotransferase (EC 2.7.1.11, 2.7.1.144, 2.7.1.56), encoded by ((47715_._150_._peg_._1813 or 47715_._150_._peg_._2160 or 47715_._150_._peg_._2205) and 47715_._150_._peg_._938) or 47715_._150_._peg_._923 or 47715_._150_._peg_._181 or 47715_._150_._peg_._1824.
- ITP + D-Tagatose 6-phosphate <=> H+ + IDP + D-Tagatose 1,6-biphosphate in the cytosol. ITP:D-Tagatose 6-phosphate 1-phosphotransferase (EC 2.7.1.11), encoded by 47715_._150_._peg_._181.
- D-Tagatose 1,6-biphosphate <=> Glycerone-phosphate + Glyceraldehyde3-phosphate in the cytosol. D-tagatose 1,6-bisphosphate D-glyceraldehyde-3-phosphate-lyase (glycerone-phosphate-forming) (EC 4.1.2.40), encoded by 47715_._150_._peg_._1812 or 47715_._150_._peg_._646 or 47715_._150_._peg_._792 or 47715_._150_._peg_._797.
- H2O + Manninotriose => Galactose + Melibiose in the cytosol. rxn03838 (EC 3.2.1.22), encoded by 47715_._150_._peg_._1888 or 47715_._150_._peg_._249.

Genes: 47715_._150_._peg_._181, 47715_._150_._peg_._1813, 47715_._150_._peg_._2160, 47715_._150_._peg_._2205, 47715_._150_._peg_._938, 47715_._150_._peg_._923, 47715_._150_._peg_._1824, 47715_._150_._peg_._2143, 47715_._150_._peg_._1823, 47715_._150_._peg_._2343, 47715_._150_._peg_._1812, 47715_._150_._peg_._646, 47715_._150_._peg_._792, 47715_._150_._peg_._797, 47715_._150_._peg_._2470, 47715_._150_._peg_._2131, 47715_._150_._peg_._2488, 47715_._150_._peg_._409, 47715_._150_._peg_._1135, 47715_._150_._peg_._1626, 47715_._150_._peg_._2155, 47715_._150_._peg_._221, 47715_._150_._peg_._1810, 47715_._150_._peg_._1811, 47715_._150_._peg_._1888, 47715_._150_._peg_._249, 47715_._150_._peg_._1822, 47715_._150_._peg_._1826, 47715_._150_._peg_._1827